Urea cycle in Escherichia coli KTE126
Subsystem of AGORA2 Escherichia coli KTE126, a genome-scale metabolic model of Escherichia coli KTE126, version 2.01. It holds 8 reactions and 18 genes.

reaction | equation | compartment | EC | gene rule | PMID
N-acetylglutamate synthase | Acetyl-CoA + L-glutamate => N-acetyl-L-glutamate(2-) + CoA + H+ | cytosol | 2.3.1.1 | 1182713.3.1133_1.peg | -
Acetylornithine deacetylase, reversible | N(2)-acetyl-L-ornithine + H2O <=> Acetate + Ornithine | cytosol | 3.5.1.14, 3.5.1.16 | 1182713.3.1344_14.peg or 1182713.3.2925_10.peg or 1182713.3.3963.peg | -
Glycine Amidinotransferase, Cytosolic | L-arginine + Glycine <=> guanidinoacetic acid + Ornithine | cytosol | 2.1.4.1 | A1YC_RS00820 or A1YC_RS13815 or A1YC_RS05445 or A1YC_RS21210 | -
ornithine carbamoyltransferase | Carbamoyl phosphate + Ornithine <=> L-citrulline + H+ + phosphate | cytosol | 2.1.3.3 | 1182713.3.253_21.peg or 1182713.3.258_21.peg | -
Ornithine Decarboxylase | H+ + Ornithine => CO2 + Putrescine | cytosol | 4.1.1.17 | (WP_001552580.1 or A1YC_RS18285 or WP_001553409.1 or A1YC_RS14395) or (WP_001553385.1 or A1YC_RS17745) | -
Spermidine Synthase | S-Adenosylmethioninamine + Putrescine => 5-Methylthioadenosine + H+ + Spermidine | cytosol | 2.5.1.16 | A1YC_RS20665 | -
N-acetyl-g-glutamyl-phosphate reductase | 2-acetamido-5-oxopentanoate + NADP+ + phosphate <=> N-acetyl-L-gamma-glutamyl phosphate(3-) + H+ + NADPH | cytosol | 1.2.1.38 | 1182713.3.4756.peg | -
L-Glutamate 5-Semialdehyde Dehydratase (Spontaneous) | L-Glutamate 5-semialdehyde => 1-Pyrroline-5-carboxylate + H2O + H+ | cytosol | - | - | -